output_orthofinder_from_CFT073 (PaulineGHG/aucomana): glycogen biosynthesis I (from ADP-D-Glucose)
Organism: an organism or community that the file does not name
4 reactions and 4 genes.

- H+ + ATP + α-D-glucopyranose 1-phosphate => ADP-α-D-glucose + diphosphate in the cytosol. Glucose-1-phosphate adenylyltransferase, encoded by SF3453.
- ADP-α-D-glucose + a (1→4)-α-D-glucan <=> ADP + a (1→4)-α-D-glucan in the cytosol. Glycogen synthase, encoded by SF3452.
- a (1→4)-α-D-glucan => a glycogen in the cytosol. 1,4-alpha-glucan branching enzyme, encoded by SF3455.
- α-D-glucopyranose 1-phosphate <=> D-glucopyranose 6-phosphate in the cytosol. Phosphoglucomutase, encoded by SF0605.

Genes: SF3453, SF3455, SF3452, SF0605